Pathway: Arabinogalactan biosynthesis - Mycobacterium - Rhodococcus sp. RCBS9
KEGG pathway rhrc00572
Organism: Rhodococcus sp. RCBS9 (Prokaryotes > Bacteria > Actinomycetota > Rhodococcus)
Genes are placed on KEGG's reference pathway by orthology. The organism may not use every step.
Only part of this genome's gene assignments is listed here.
Class: Metabolism > Glycan biosynthesis and metabolism

Just like lipoarabinomannan (map00571), arabinogalactan (AG) is a major heteropolysaccharide found on the mycobacterium cell wall. AG consists of a linear galactan chain of galactofuranosyl (Galf) residues covalently connected to peptidoglycan (PG), with branches of three similar arabinan chains comprising arabinofuranosyl (Araf) residues. The non-reducing ends of arabinans are often covalently attached to the long fatty acids of mycolic acids. Thus, the covalently linked network of PG and mycolylated AG, termed the mycolyl-arabinogalactan-peptidoglycan (mAGP) complex, forms an exceptionally robust cell wall and provides a permeability barrier to antibiotics.

Reactions
Glycolipid 4 => Glycolipid 5. UDP-alpha-D-galactofuranose + Glycolipid 4 <=> UDP + Glycolipid 5 (R12080, EC 2.4.1.288). Catalysed by galactofuranosylgalactofuranosylrhamnosyl-N-acetylglucosaminyl-diphospho-decaprenol beta-1,5/1,6-galactofuranosyltransferase: P0M12_13195, P0M12_13415.

Other genes on the map
zomB (P0M12_13210): arabinofuranosyltransferase [K13687; EC 2.4.2.-]
